AGORA2 Escherichia coli KTE14: Reactions with no subsystem
Organism: Escherichia coli KTE14
41 reactions and 20 genes.

1. ATP synthase (four protons for one ATP), periplasmatic (ATPS4pp)
   ADP [cytosol] + 4 H+ [periplasm] + phosphate [cytosol] -> ATP [cytosol] + H2O [cytosol] + 3 H+ [cytosol]

2. cytochrome oxidase bd (ubiquinol-8: 2 protons), periplasmatic (CYTBDpp)
   2 H+ [cytosol] + 0.5 O2 [cytosol] + Ubiquinol-8 [cytosol] -> H2O [cytosol] + 2 H+ [periplasm] + Ubiquinone-8 [cytosol]

3. formate dehydrogenase (quinone-8: 2 protons), periplasmatic (FDH2pp)
   Formate [cytosol] + 3 H+ [cytosol] + Ubiquinone-8 [cytosol] -> CO2 [cytosol] + 2 H+ [periplasm] + Ubiquinol-8 [cytosol]

4. FMNH2-dependent monooxygenase (FDMO), EC 1.14.14.5
   Reduced FMN + Isethionic acid + O2 -> FMN + glycolaldehyde + H2O + H+ + Sulfite  (cytosol)
   Genes: WCS_RS03900 or WP_000056006.1

5. FMNH2-dependent monooxygenase (methanesulfonate) (FDMO2), EC 1.14.14.34, 1.14.14.5, 1.14.14.
   Reduced FMN + methanesulfonate + O2 -> formaldehyde + FMN + H2O + H+ + Sulfite  (cytosol)
   Genes: WCS_RS03900 or WP_000056006.1

6. FMNH2-dependent monooxygenase (ethanesulfonate) (FDMO3)
   ethanesulfonate + Reduced FMN + O2 -> Acetaldehyde + FMN + H2O + H+ + Sulfite  (cytosol)
   Genes: WCS_RS03900 or WP_000056006.1

7. FMNH2-dependent monooxygenase (butanesulfonate) (FDMO4), EC 1.14.14.5
   butanesulfonate + Reduced FMN + O2 -> Butanal + FMN + H2O + H+ + Sulfite  (cytosol)
   Genes: WCS_RS03900 or WP_000056006.1

8. FMN-dependent monooxygenase (hexanesulfonate) (FDMO5)
   Reduced FMN + hexanesulfonate + O2 -> FMN + H2O + H+ + hexanal + Sulfite  (cytosol)
   Genes: WCS_RS03900 or WP_000056006.1

9. FMNH2-dependent monooxygenase (sulfoacetate) (FDMO6)
   Reduced FMN + O2 + sulfoacetate -> FMN + glyoxylate + H2O + H+ + Sulfite  (cytosol)
   Genes: WCS_RS03900 or WP_000056006.1

10. Fe2 NAD oxidoreductase (FE2DH)
   2 Fe2+ + H+ + NAD+ <-> 2 Fe3+ + NADH  (cytosol)
   Genes: WCS_RS04980

11. bio1
   0.0030965 10-Formyltetrahydrofolate + 0.0030965 2-Demethylmenaquinone 8 + 0.0030965 5-Methyltetrahydrofolate + 0.0030965 acyl carrier protein + 0.025011 Peptidoglycan polymer (n subunits) + 0.0030965 Adenosylcobalamin + 0.42793 L-alanine + 0.0030965 S-Adenosyl-L-methionine + 0.2467 L-arginine + 0.20083 L-asparagine + 0.20083 L-aspartate + 40.1102 ATP + 0.0030965 calcium(2+) + 0.0030965 Chloride + 0.010648 cardiolipin (tetraoctadecanoyl, n-C18:0) + 0.010648 cardiolipin (14-methyl-hexadecanoyl, anteiso-C17) + 0.010648 cardiolipin (15-methyl-hexadecanoyl, iso-C17) + 0.0030965 CoA + 0.0030965 Co2+ + 0.025011 core oligosaccharide lipid A + 0.084104 CTP + 0.0030965 Cu2+ + 0.076147 L-cysteine + 0.015412 dATP + 0.016629 dCTP + 0.016629 dGTP + DNA replication + 0.02504 dTDP-L-rhamnose + 0.015412 dTTP + 0.0030965 FAD + 0.0030965 Fe2+ + 0.0030965 Fe3+ + 0.21909 L-glutamine + 0.21909 L-glutamate + 0.50987 Glycine + 0.0030965 Reduced glutathione + 0.13541 GTP + 35.5403 H2O + 0.079264 L-histidine + 0.2418 L-isoleucine + 0.0030965 potassium + 0.02504 KDO(2)-lipid IV(A) with laurate + 0.37539 L-leucine + 0.28544 L-lysine + 0.1278 L-methionine + 0.0030965 magnesium + 0.0030965 Mn2+ + 0.0030965 Menaquinone 8 + 0.0030965 NAD+ + 0.0030965 NADP+ + 0.010648 phosphatidylethanolamine (dioctadecanoyl, n-C18:0) + 0.010648 Phosphatidylethanolamine (14-methyl-hexadecanoyl, anteiso-C17) + 0.010648 Phosphatidylethanolamine (15-methyl-hexadecanoyl, iso-C17) + 0.010648 Phosphatidylglycerol (dioctadecanoyl, n-C18:0) + 0.010648 Phosphatidylglycerol (14-methyl-hexadecanoyl, anteiso-C17) + 0.010648 Phosphatidylglycerol (15-methyl-hexadecanoyl, iso-C17) + 0.15452 L-phenylalanine + 0.0030965 Protoheme + 0.18435 L-proline + Protein biosynthesis + 0.0030965 Putrescine + 0.0030965 Pyridoxal 5-phosphate + 0.0030965 Ubiquinone-8 + 0.0030965 Riboflavin + RNA transcription + 0.17946 L-serine + 0.0030965 Siroheme + 0.0030965 sulfate + 0.0030965 Spermidine + 0.0030965 5,6,7,8-Tetrahydrofolate + 0.0030965 Thiamine diphosphate + 0.21107 L-threonine + 0.047202 L-tryptophan + 0.12068 L-tyrosine + 0.025011 Undecaprenyl diphosphate + 0.090832 UTP + 0.35223 L-valine + 0.0030965 Zinc -> 0.025011 Peptidoglycan polymer (n-1 subunits) + 40 ADP + 0.0030965 apoprotein + Produced biomass + 0.0030965 Cobinamide + 0.0030965 5,6-Dimethylbenzimidazole + 40 H+ + 39.9969 phosphate + 0.4846 Diphosphate  (cytosol)

12. flavin reductase (NAD) (FLVRx), EC 1.5.1.36, 1.5.1.41
   H+ + NADH + Riboflavin -> NAD+ + Reduced riboflavin  (cytosol)
   Genes: WCS_RS06785

13. frdo (FRDO), EC 1.18.1.2
   Reduced ferredoxin + NADP+ -> Oxidized ferredoxin + H+ + NADPH  (cytosol)
   Genes: WCS_RS11140 or WP_001287026.1 or WP_000796332.1

14. hydrogen:ferredoxin oxidoreductase (HYD4), EC 1.12.7.2
   Reduced ferredoxin -> Oxidized ferredoxin + Hydrogen  (cytosol)

15. hydrogenase (ubiquinone-8: 2 protons), periplasmatic (HYD1pp)
   Hydrogen [cytosol] + 2 H+ [cytosol] + Ubiquinone-8 [cytosol] -> 2 H+ [periplasm] + Ubiquinol-8 [cytosol]

16. Hydrogenase (menaquinone8: 2 protons), periplasmatic (HYD2pp)
   Hydrogen [cytosol] + 2 H+ [cytosol] + Menaquinone 8 [cytosol] -> 2 H+ [periplasm] + Menaquinol 8 [cytosol]

17. Cytochrome oxidase, proton pump (Menaquinol), periplasmatic (CYOmqpp)
   4 H+ [cytosol] + Menaquinol 8 [cytosol] + 0.5 O2 [cytosol] -> H2O [cytosol] + 4 H+ [periplasm] + Menaquinone 8 [cytosol]

18. NADH dehydrogenase (menaquinone-8 & 0 protons) (NADH10), EC 1.6.5.3
   H+ + Menaquinone 8 + NADH -> Menaquinol 8 + NAD+  (cytosol)
   Genes: WCS_RS03060 or WP_000211045.1

19. cytochrome oxidase bd (menaquinol-8: 2 protons), periplasmatic (CYTBD2pp)
   2 H+ [cytosol] + Menaquinol 8 [cytosol] + 0.5 O2 [cytosol] -> H2O [cytosol] + 2 H+ [periplasm] + Menaquinone 8 [cytosol]

20. Dimethyl sulfoxide reductase (Menaquinol 8) (DMSOR1), EC 1.8.5.3
   Dimethyl sulfoxide + Menaquinol 8 -> Dimethyl sulfide + H2O + Menaquinone 8  (cytosol)
   Genes: WCS_RS04105 and WCS_RS04095 and (WCS_RS04100 or WCS_RS23780)

21. Dimethyl sulfoxide reductase (Menaquinol), periplasmatic (DMSORmqpp)
   Dimethyl sulfoxide [periplasm] + Menaquinol 8 [cytosol] -> Dimethyl sulfide [periplasm] + H2O [periplasm] + Menaquinone 8 [cytosol]

22. Ammonia-forming cytochrome c nitrite reductase, periplasmic (Menaquinol), periplasmatic (NO2rPmqpp)
   2 H+ [periplasm] + 3 Menaquinol 8 [cytosol] + Nitrite [periplasm] -> 2 H2O [periplasm] + 3 Menaquinone 8 [cytosol] + Ammonium [periplasm]

23. Nitrate reductase (Menaquinol-8), periplasmatic (NO3R2pp)
   2 H+ [cytosol] + Menaquinol 8 [cytosol] + Nitrate [cytosol] -> H2O [cytosol] + 2 H+ [periplasm] + Menaquinone 8 [cytosol] + Nitrite [cytosol]

24. nitrite Reductase (NADH) (NTRIR2x), EC 1.7.1.15
   5 H+ + 3 NADH + Nitrite -> 2 H2O + 3 NAD+ + Ammonium  (cytosol)
   Genes: 1169333.3.3963_50.peg

25. Nitrite reductase (NADP) (NTRIR2y), EC 1.7.1.4
   5 H+ + 3 NADPH + Nitrite -> 2 H2O + 3 NADP+ + Ammonium  (cytosol)
   Genes: 1169333.3.3963_50.peg

26. Cytochrome c nitrite reductase (NTRIR5), EC 1.7.2.2
   6 Ferricytochrome c + 2 H2O + Ammonium <-> 6 Ferrocytochrome C + 8 H+ + Nitrite  (cytosol)
   Genes: WCS_RS10420

27. Respiratory nitrate reductase, periplasmic (Menaquinol), periplasmatic (NO3rPmqpp)
   Menaquinol 8 [cytosol] + Nitrate [periplasm] -> H2O [periplasm] + Menaquinone 8 [cytosol] + Nitrite [periplasm]

28. Ammonia-forming cytochrome c nitrite reductase, periplasmic (Ubiquinol), periplasmatic (NO2rPuqpp)
   2 H+ [periplasm] + Nitrite [periplasm] + 3 Ubiquinol-8 [cytosol] -> 2 H2O [periplasm] + Ammonium [periplasm] + 3 Ubiquinone-8 [cytosol]

29. Trimethylamine N-oxide reductase (menaquinol 8) (TMAOR1), EC 1.6.6.9
   H+ + Menaquinol 8 + Trimethylamine N-oxide -> H2O + Menaquinone 8 + trimethylamine  (cytosol)
   Genes: WCS_RS04095 and (WCS_RS04100 or WCS_RS23780) and WCS_RS04105

30. Trimethylamine N-oxide reductase menaquinol 8 (extracellular) irreversible, periplasmatic (TMAOR1epp)
   H+ [periplasm] + Menaquinol 8 [cytosol] + Trimethylamine N-oxide [periplasm] -> H2O [periplasm] + Menaquinone 8 [cytosol] + trimethylamine [periplasm]

31. Trimethylamine N-oxide reductase demethylmenaquinol 8 (extracellular), periplasmatic (TMAOR2epp)
   2-Demethylmenaquinol 8 [cytosol] + H+ [periplasm] + Trimethylamine N-oxide [periplasm] <-> 2-Demethylmenaquinone 8 [cytosol] + H2O [periplasm] + trimethylamine [periplasm]

32. Hydrogenase (Demethylmenaquinone-8: 2 protons) (HYD3), EC 1.12.99.6
   2-Demethylmenaquinone 8 + Hydrogen -> 2-Demethylmenaquinol 8  (cytosol)
   Genes: (WCS_RS15620 or WCS_RS03710) and (WCS_RS15605 or WCS_RS03715)

33. Dimethyl sulfoxide reductase (Demethylmenaquinol 8) (DMSOR2), EC 1.8.5.3
   2-Demethylmenaquinol 8 + Dimethyl sulfoxide -> 2-Demethylmenaquinone 8 + Dimethyl sulfide + H2O  (cytosol)
   Genes: WCS_RS04095 and (WCS_RS23780 or WCS_RS04100) and WCS_RS04105

34. NADH dehydrogenase (demethylmenaquinone-8 & 0 protons) (NADH9), EC 1.6.5.3
   2-Demethylmenaquinone 8 + H+ + NADH -> 2-Demethylmenaquinol 8 + NAD+  (cytosol)
   Genes: WCS_RS03060 or WP_000211045.1

35. Dimethyl sulfoxide reductase (2-demethylmenaquinone), periplasmatic (DMSORdmqpp)
   2-Demethylmenaquinol 8 [cytosol] + Dimethyl sulfoxide [periplasm] -> 2-Demethylmenaquinone 8 [cytosol] + Dimethyl sulfide [periplasm] + H2O [periplasm]

36. Trimethylamine N-oxide reductase (demethylmenaquinol 8) (TMAOR2), EC 1.6.6.9
   2-Demethylmenaquinol 8 + H+ + Trimethylamine N-oxide -> 2-Demethylmenaquinone 8 + H2O + trimethylamine  (cytosol)
   Genes: WCS_RS04095 and (WCS_RS04100 or WCS_RS23780) and WCS_RS04105

37. NADH dehydrogenase (ubiquinone-8 ) (NADH5), EC 1.6.5.3
   H+ + NADH + Ubiquinone-8 -> NAD+ + Ubiquinol-8  (cytosol)
   Genes: WCS_RS03060 or WP_000211045.1

38. NADH dehydrogenase (ubiquinone-8 & 3.5 protons), periplasmatic (NADH6pp)
   4.5 H+ [cytosol] + NADH [cytosol] + Ubiquinone-8 [cytosol] -> 3.5 H+ [periplasm] + NAD+ [cytosol] + Ubiquinol-8 [cytosol]

39. Nitrate reductase (Ubiquinol-8), periplasmatic (NO3R1pp)
   2 H+ [cytosol] + Nitrate [cytosol] + Ubiquinol-8 [cytosol] -> H2O [cytosol] + 2 H+ [periplasm] + Nitrite [cytosol] + Ubiquinone-8 [cytosol]

40. Respiratory nitrate reductase, periplasmic (Ubiquinol), periplasmatic (NO3rPuqpp)
   Nitrate [periplasm] + Ubiquinol-8 [cytosol] -> H2O [periplasm] + Nitrite [periplasm] + Ubiquinone-8 [cytosol]

41. sn-glycerol 3-phosphate:quinone oxidoreductase (SNG3PQOR)
   Glycerol 3-phosphate + Chinone <-> Dihydroxyacetone phosphate + Hydroquinone  (cytosol)
   Genes: WP_016232340.1

Genes: WCS_RS04105, WCS_RS04095, WCS_RS04100, WCS_RS23780, WCS_RS03900, WP_000056006.1, WCS_RS04980, WCS_RS06785, WCS_RS11140, WP_001287026.1, WP_000796332.1, WCS_RS15620, WCS_RS03710, WCS_RS15605, WCS_RS03715, WCS_RS03060, WP_000211045.1, 1169333.3.3963_50.peg, WCS_RS10420, WP_016232340.1